# De Novo Triacylglycerol Biosynthesis TG(i-22:0/a-17:0/10:0) (SMP0042014, PW042918)

Organism: Homo sapiens
Category: Metabolic

## Summary
A triglyceride (TG, triacylglycerol, TAG, or triacylglyceride) is an ester derived from glycerol and three fatty acids. Triglycerides are the main constituents of body fat in humans and other animals, as well as vegetable fat. They are also present in the blood to enable the bidirectional transference of adipose fat and blood glucose from the liver, and are a major component of human skin oils. (Wikipedia) De novo biosynthesis of triglycerides is also known as the phosphatidic acid pathway, and it is mainly associated with the liver and adipose tissue. All membrane-localized enzymes are coloured dark green in the image. First, dihydroxyacetone phosphate (or glycerone phosphate) from glycolysis is used by the cytosolic enzyme glycerol-3-phosphate dehydrogenase [NAD(+)] to synthesize sn-glycerol 3-phosphate. Second, the mitochondrial outer membrane enzyme glycerol-3-phosphate acyltransferase esterifies an acyl-group to the sn-1 position of sn-glycerol 3-phosphate to form 1-acyl-sn-glycerol 3-phosphate (lysophosphatidic acid or LPA). The next three steps are localized to the endoplasmic reticulum membrane. The enzyme 1-acyl-sn-glycerol-3-phosphate acyltransferase converts LPA into phosphatidic acid (1,2-diacyl-sn-glycerol 3-phosphate) by esterifying an acyl-group to the sn-2 position of the glycerol backbone. Next, magnesium-dependent phosphatidate phosphatase catalyzes the conversion of phosphatidic acid into diacylglycerol. Last, the enzyme diacylglycerol O-acyltransferase synthesizes triacylglycerol from diacylglycerol and a fatty acyl-CoA.

## Proteins
Glycerol-3-phosphate acyltransferase 1, mitochondrial (GPAM, Q9HCL2); Glycerol-3-phosphate dehydrogenase [NAD(+)], cytoplasmic (GPD1, P21695); 1-acyl-sn-glycerol-3-phosphate acyltransferase alpha (AGPAT1, Q99943); Diacylglycerol O-acyltransferase 1 (DGAT1, O75907); Phosphatidate phosphatase LPIN1 (LPIN1, Q14693)

## Metabolites
Anteisoheptadecanoyl-CoA; Coenzyme A; DG(i-22:0/a-17:0/0:0); Decanoyl-CoA; Dihydroxyacetone phosphate; Glycerol 3-phosphate; Hydrogen Ion; Isodocosanoyl-CoA; LPA(i-22:0/0:0); NAD; NADH; PA(i-22:0/a-17:0); Phosphate; TG(i-22:0/a-17:0/10:0); Water

## Reactions
1. NADH + Dihydroxyacetone phosphate + Hydrogen Ion => NAD + Glycerol 3-phosphate; catalysed by Glycerol-3-phosphate dehydrogenase [NAD(+)], cytoplasmic (GPD1)
2. Isodocosanoyl-CoA + Glycerol 3-phosphate => Coenzyme A + LPA(i-22:0/0:0); catalysed by Glycerol-3-phosphate acyltransferase 1, mitochondrial (GPAM)
3. Anteisoheptadecanoyl-CoA + LPA(i-22:0/0:0) => Coenzyme A + PA(i-22:0/a-17:0); catalysed by 1-acyl-sn-glycerol-3-phosphate acyltransferase alpha (AGPAT1)
4. Water + PA(i-22:0/a-17:0) => DG(i-22:0/a-17:0/0:0) + Phosphate; catalysed by Phosphatidate phosphatase LPIN1 (LPIN1)
5. DG(i-22:0/a-17:0/0:0) + Decanoyl-CoA => Coenzyme A + TG(i-22:0/a-17:0/10:0); catalysed by Diacylglycerol O-acyltransferase 1 (DGAT1)

## Linked pathways
Glycolysis via Dihydroxyacetone phosphate

## References
PMID 18238778, PMID 21873652, PMID 16214399, PMID 8944226, PMID 24549054, PMID 7772607, PMID 14702039, PMID 17974005